m9-EX_glc_e:7.44Context_Model (extrevaro/e-merlin): Transport, ABC system
Organism: Pseudomonas putida KT2440
7 reactions and 16 genes.
The model file names no subsystems; reactions are grouped by the subsystem or pathway that their identifiers have in BiGG, VMH, KEGG or MetaCyc, so a group may be only a fragment of its pathway.

reaction | equation | compartment | EC | gene rule | PMID
CHOLSabc: Choline sulfate ABC transporter | ATP C10H12N5O13P3 [cytosol] + Choline sulfate [periplasm] + H2O [cytosol] -> ADP C10H12N5O10P2 [cytosol] + Choline sulfate [cytosol] + H+ [cytosol] + Phosphate [cytosol] | several | - | (PP_0075 and PP_0076) or (PP_0868 and PP_0869 and PP_0870) or (PP_0868 and PP_0870 and PP_0871) | -
DMSO2abcpp: Dimethyl sulfone transport via ABC system  periplasm | ATP C10H12N5O13P3 [cytosol] + Dimethyl sulfone [periplasm] + H2O [cytosol] -> ADP C10H12N5O10P2 [cytosol] + Dimethyl sulfone [cytosol] + H+ [cytosol] + Phosphate [cytosol] | several | - | (PP_0231 and PP_0232 and PP_0233) or (PP_0237 and PP_0239 and PP_0240) | -
PACALtabcpp: Phenylacetaldehyde transport via ABC system  periplasm | ATP C10H12N5O13P3 [cytosol] + H2O [cytosol] + Phenylacetaldehyde [periplasm] -> ADP C10H12N5O10P2 [cytosol] + H+ [cytosol] + Phenylacetaldehyde [cytosol] + Phosphate [cytosol] | several | - | PP_3466 or (PP_2673 and PP_2676) | -
PEAtabcpp: Phenyl ethylamine transport via ABC system  periplasm | ATP C10H12N5O13P3 [cytosol] + H2O [cytosol] + Phenethylamine [periplasm] -> ADP C10H12N5O10P2 [cytosol] + H+ [cytosol] + Phenethylamine [cytosol] + Phosphate [cytosol] | several | - | PP_3466 | -
pentso3abcpp: Pentanesulfonate transport via ABC system  periplasm | ATP C10H12N5O13P3 [cytosol] + H2O [cytosol] + Pentanesulfonate [periplasm] -> ADP C10H12N5O10P2 [cytosol] + H+ [cytosol] + Pentanesulfonate [cytosol] + Phosphate [cytosol] | several | - | (PP_0231 and PP_0232 and PP_0233) or (PP_0237 and PP_0239 and PP_0240) | -
4HPRODCabcpp: Cis 4 Hydroxy D proline transport via ABC system | Cis 4 Hydroxy D proline [periplasm] + ATP C10H12N5O13P3 [cytosol] + H2O [cytosol] -> Cis 4 Hydroxy D proline [cytosol] + ADP C10H12N5O10P2 [cytosol] + H+ [cytosol] + Phosphate [cytosol] | several | - | PP_1259 | -
4HPROLTabcpp: Trans 4 Hydroxy D proline transport via ABC system | Trans 4 Hydroxy L proline C5H9NO3 [periplasm] + ATP C10H12N5O13P3 [cytosol] + H2O [cytosol] -> Trans 4 Hydroxy L proline C5H9NO3 [cytosol] + ADP C10H12N5O10P2 [cytosol] + H+ [cytosol] + Phosphate [cytosol] | several | - | PP_1259 | -